Cardiolipin Biosynthesis CL(20:5(5Z,8Z,11Z,14Z,17Z)/18:4(6Z,9Z,12Z,15Z)/20:3(11Z,14Z,17Z)/22:5(7Z,10Z,13Z,16Z,19Z)) (SMP0244563)

Organism: Homo sapiens
Category: Metabolite Pathway / Metabolic

Description
Cardiolipin (CL) is an important component of the inner mitochondrial membrane where it constitutes about 20% of the total lipid composition. It is essential for the optimal function of numerous enzymes that are involved in mitochondrial energy metabolism (Wikipedia). Cardiolipin biosynthesis occurs mainly in the mitochondria, but there also exists an alternative synthesis route for CDP-diacylglycerol that takes place in the endoplasmic reticulum. This second route may supplement this pathway. All membrane-localized enzymes are coloured dark green in the image. First, dihydroxyacetone phosphate (or glycerone phosphate) from glycolysis is used by the cytosolic enzyme glycerol-3-phosphate dehydrogenase [NAD(+)] to synthesize sn-glycerol 3-phosphate. Second, the mitochondrial outer membrane enzyme glycerol-3-phosphate acyltransferase esterifies an acyl-group to the sn-1 position of sn-glycerol 3-phosphate to form 1-acyl-sn-glycerol 3-phosphate (lysophosphatidic acid or LPA). Third, the enzyme 1-acyl-sn-glycerol-3-phosphate acyltransferase converts LPA into phosphatidic acid (PA or 1,2-diacyl-sn-glycerol 3-phosphate) by esterifying an acyl-group to the sn-2 position of the glycerol backbone. PA is then transferred to the inner mitochondrial membrane to continue cardiolipin synthesis. Fourth, magnesium-dependent phosphatidate cytidylyltransferase catalyzes the conversion of PA into CDP-diacylglycerol. Fifth, CDP-diacylglycerol--glycerol-3-phosphate 3-phosphatidyltransferase synthesizes phosphatidylglycerophosphate (PGP). Sixth, phosphatidylglycerophosphatase and protein-tyrosine phosphatase dephosphorylates PGP to form phosphatidylglycerol (PG). Last, cardiolipin synthase catalyzes the synthesis of cardiolipin by transferring a phosphatidyl group from a second CDP-diacylglycerol to PG. It requires a divalent metal cation cofactor.

Proteins
Glycerol-3-phosphate dehydrogenase [NAD(+)], cytoplasmic (GPD1, P21695); 1-Acyl-sn-glycerol-3-phosphate acyltransferase epsilon (AGPAT5, Q9NUQ2); Phosphatidate cytidylyltransferase 2 (CDS2, O95674); CDP-diacylglycerol--glycerol-3-phosphate 3-phosphatidyltransferase, mitochondrial (PGS1, Q32NB8); Phosphatidylglycerophosphatase and protein-tyrosine phosphatase 1 (PTPMT1, Q8WUK0); Cardiolipin synthase (CRLS1, Q9UJA2); Glycerol-3-phosphate acyltransferase

Genes in the diagram
GPAM

Metabolites
Coenzyme A; Cytidine monophosphate; Cytidine triphosphate; Dihydroxyacetone phosphate; Eicosapentaenoyl-CoA; Glycerol 3-phosphate; Hydrogen Ion; LysoPA(20:5(5Z,8Z,11Z,14Z,17Z)/0:0); NAD; NADH; PA(20:5(5Z,8Z,11Z,14Z,17Z)/18:4(6Z,9Z,12Z,15Z)); PG(16:0/16:0); Phosphate; Pyrophosphate; Stearidonoyl-CoA; Water

Reactions among these elements
1. Dihydroxyacetone phosphate + NADH => Glycerol 3-phosphate + NAD; catalysed by Glycerol-3-phosphate dehydrogenase [NAD(+)], cytoplasmic (GPD1)
2. Eicosapentaenoyl-CoA + Glycerol 3-phosphate => Coenzyme A + LysoPA(20:5(5Z,8Z,11Z,14Z,17Z)/0:0); catalysed by Glycerol-3-phosphate acyltransferase (GPAM)

References
PMID 16678169, PMID 21173190, PMID 22409430, PMID 16460752, PMID 24549054, PMID 7772607, PMID 14702039, PMID 17974005